One subsystem of AGORA2 Enterococcus faecalis TX4000, a genome-scale metabolic model of Enterococcus faecalis TX4000, version 2.01: 5 reactions and 7 genes.

1. L-ascorbate 6-phosphate lactonase, EC 3.1.1.-
   L-ascorbate-6-phosphate + H2O → 3-keto-L-gulonate-6-phosphate + H+  (cytosol)
   Genes: HMPREF9496_RS04860
   MetaNetX MNXR68413

2. galactarate dehydratase, EC 4.2.1.42
   D-Galactarate → 5-Dehydro-4-deoxy-D-glucarate + H2O  (cytosol)
   Genes: HMPREF9496_RS15665 or HMPREF9496_RS17215 or WP_002359895.1 or WP_002378507.1
   MetaNetX MNXR2498

3. glucarate dehydratase, EC 4.2.1.40
   D-glucarate(2-) → 5-Dehydro-4-deoxy-D-glucarate + H2O  (cytosol)
   Genes: WP_002388281.1
   MetaNetX MNXR2675

4. D-glucarate hydro-lyase, EC 4.2.1.40
   D-glucarate(2-) → 2-Dehydro-3-deoxy-D-glucarate + H2O  (cytosol)
   Genes: WP_002388281.1
   MetaNetX MNXR17798

5. L-Gulono-1,4-lactone lactonohydrolase
   L-gulono-1,4-lactone + H2O ⇌ L-gulonate + H+  (cytosol)
   Genes: WP_002359364.1

Genes: HMPREF9496_RS04860, HMPREF9496_RS15665, HMPREF9496_RS17215, WP_002359895.1, WP_002378507.1, WP_002388281.1, WP_002359364.1

Subsystem: Ascorbate and aldarate metabolism